Tetracycline biosynthesis in Alcanivorax borkumensis (strain SK2 / ATCC 700651 / DSM 11573)
Subsystem of Path2Models BMID000000140644, a genome-scale metabolic model of Alcanivorax borkumensis (strain SK2 / ATCC 700651 / DSM 11573). It holds 1 reaction and 4 genes.
The model assigns no subsystems; reactions are grouped by the KEGG pathway of their KEGG reaction, so a group may be only a fragment of its pathway. Arrows are two-way because the pipeline did not curate directions.

1. Acetyl-CoA:carbon-dioxide ligase (ADP-forming), EC 6.4.1.2
   H(+) + malonyl-CoA(5-) + ADP + phosphate <-> acetyl-CoA(4-) + ATP + bicarbonate  (intracellular)
   Genes: ABO_1159 or ABO_1459 or ABO_2009 or ABO_2010